AGORA2 Enterococcus faecalis Fly1: Glutathione metabolism
Organism: Enterococcus faecalis Fly1
6 reactions and 7 genes.

1. Alanyl Aminopeptidase (Cys-Gly) (AMPTASECG), EC 3.4.11.1, 3.4.11.2, 3.4.11.23, 3.4.13.-, 3.4.13.18
   L-cysteinylglycine + H2O → L-cysteine + Glycine  (cytosol)
   Genes: EFKG_RS12555 or EFKG_RS08355

2. Gamma-Glutamylcysteine Synthetase (GLUCYS), EC 6.3.2.2
   ATP + L-cysteine + L-glutamate → ADP + gamma-L-Glutamyl-L-cysteine + H+ + phosphate  (cytosol)
   Genes: EFKG_RS05040

3. Glutathione Synthetase (GTHS), EC 6.3.2.3
   ATP + gamma-L-Glutamyl-L-cysteine + Glycine → ADP + Reduced glutathione + H+ + phosphate  (cytosol)
   Genes: EFKG_RS05040

4. glutathione:NADP+ oxidoreductase (CoA-acylating) (GLTNOR)
   CoA + Reduced glutathione + NADP+ ⇌ CoA-glutathione + NADPH  (cytosol)
   Genes: WP_002375671.1 or EFKG_RS05485

5. glutathione disulfide reductase (GTHRD), EC 1.8.1.7
   2 Reduced glutathione + NADP+ ⇌ Oxidized glutathione + H+ + NADPH  (cytosol)
   Genes: EFKG_RS04250

6. trypanothione:hydroperoxide oxidoreductase (TPTHOR)
   N1,N8-Bis(glutathionyl)spermidine + Hydroperoxide ⇌ H2O + ROH + Trypanothione disulfide  (cytosol)
   Genes: WP_002367212.1